Aminobenzoate degradation in Streptococcus pyogenes MGAS10394
Subsystem of 286636.3 (emmamglass/PATHGENN), a genome-scale metabolic model of Streptococcus pyogenes MGAS10394. It holds 4 reactions and 11 genes.
The model file names no subsystems; reactions are grouped by the subsystem or pathway that their identifiers have in BiGG, VMH, KEGG or MetaCyc, so a group may be only a fragment of its pathway.
Gene identifiers with a prefix, such as lagg:B0E33_10030, appear to be sequence matches in KEGG and can belong to other species.

- Benzamide + H2O → Benzoate + NH3 in the cytosol. Acylamide aminohydrolase (EC 3.5.1.4), encoded by lagg:B0E33_10030 or spa:M6_Spy0722 or spa:M6_Spy1702 or vei:Veis_0353.
- 3-Hydroxy-5-oxohexanoate + Acetyl-CoA ⇌ 3-Hydroxy-5-oxohexanoyl-CoA + Acetate in the cytosol. 3-hydroxy-5-oxohexanoyl-CoA:acetate CoA-transferase (EC 2.8.3.-, 2.8.3.8), encoded by spa:M6_Spy0168 or spa:M6_Spy1392 or spg:SpyM3_0109 or spa:M6_Spy1391.
- 4-Nitrophenyl phosphate + H2O ⇌ PNP + Phosphate in the cytosol. 4-Nitrophenylphosphatase (EC 3.1.3.1, 3.1.3.2, 3.1.3.41), encoded by bph:Bphy_7446 or spa:M6_Spy0792.
- Benzoyl phosphate + H2O → Phosphate + H+ + Benzoate in the cytosol. Benzoyl phosphate phosphohydrolase (EC 3.6.1.7), encoded by spm:spyM18_0405.

Genes: lagg:B0E33_10030, spa:M6_Spy0722, spa:M6_Spy1702, vei:Veis_0353, spa:M6_Spy0168, spa:M6_Spy1392, spg:SpyM3_0109, spa:M6_Spy1391, bph:Bphy_7446, spa:M6_Spy0792, spm:spyM18_0405